Methane metabolism - Rhodopseudomonas palustris BisA53
KEGG pathway rpe00680
Organism: Rhodopseudomonas palustris BisA53 (Prokaryotes > Bacteria > Alphaproteobacteria > Rhodopseudomonas)
The steps and any description are KEGG's general ones. This genome's genes are matched to them by orthology.
Class: Metabolism > Energy metabolism

Serine biosynthesis, glycerate-3P => serine (module M00020, complete in this genome)
Step 1: 3-Phospho-D-glycerate => 3-Phosphonooxypyruvate. 3-Phospho-D-glycerate + NAD+ <=> 3-Phosphonooxypyruvate + NADH + H+ (R01513, EC 1.1.1.95). Catalysed by D-3-phosphoglycerate dehydrogenase / 2-oxoglutarate reductase: RPE_4160.
Step 2: 3-Phosphonooxypyruvate => O-Phospho-L-serine. O-Phospho-L-serine + 2-Oxoglutarate <=> 3-Phosphonooxypyruvate + L-Glutamate (R04173, EC 2.6.1.52). Catalysed by phosphoserine aminotransferase: RPE_4161.
Step 3: O-Phospho-L-serine => L-Serine. O-Phospho-L-serine + H2O <=> L-Serine + Orthophosphate (R00582, EC 3.1.3.3). Catalysed by phosphoserine phosphatase: RPE_2185.

Formaldehyde assimilation, serine pathway (module M00346, partly present)
Step 1: Glycine => L-Serine. 5,10-Methylenetetrahydrofolate + Glycine + H2O <=> Tetrahydrofolate + L-Serine (R00945, EC 2.1.2.1). Catalysed by glycine hydroxymethyltransferase: RPE_2808.
Step 2: L-Serine => Hydroxypyruvate. L-Serine + Glyoxylate <=> Hydroxypyruvate + Glycine (R00588, EC 2.6.1.45). Catalysed by alanine-glyoxylate transaminase / serine-glyoxylate transaminase / serine-pyruvate transaminase: RPE_0897.
Step 3: Hydroxypyruvate => D-Glycerate. Reaction R01388. No gene is listed for this step.
Step 4: D-Glycerate => 2-Phospho-D-glycerate. D-Glycerate + ATP <=> 2-Phospho-D-glycerate + ADP (R08572, EC 2.7.1.165). Catalysed by glycerate 2-kinase: RPE_3720.
Step 5: 2-Phospho-D-glycerate <=> Phosphoenolpyruvate. 2-Phospho-D-glycerate <=> Phosphoenolpyruvate + H2O (R00658, EC 4.2.1.11). Catalysed by enolase 1/2/3: RPE_2607.
Step 6: Phosphoenolpyruvate => Oxaloacetate. Orthophosphate + Oxaloacetate <=> H2O + Phosphoenolpyruvate + CO2 (R00345, EC 4.1.1.31). Catalysed by phosphoenolpyruvate carboxylase: RPE_1791.
Step 7: Oxaloacetate => (S)-Malate. (S)-Malate + NAD+ <=> Oxaloacetate + NADH + H+ (R00342, EC 1.1.1.37). Catalysed by malate dehydrogenase: RPE_0300.
Step 8: (S)-Malate => L-Malyl-CoA. Reaction R01256. No gene is listed for this step.
Step 9: L-Malyl-CoA => Glyoxylate. Reaction R00473. No gene is listed for this step.
Step 10: Glyoxylate => Glycine. Reaction R00588 (RPE_0897), as in step 2 of module M00346.

Formaldehyde assimilation, xylulose monophosphate pathway (module M00344, partly present)
Step 1: Formaldehyde => Glycerone. Reaction R01440. No gene is listed for this step.
Step 2: Glycerone => Glycerone phosphate. Reaction R01011. No gene is listed for this step.
Step 3: Glycerone phosphate <=> D-Fructose 1,6-bisphosphate. D-Fructose 1,6-bisphosphate <=> Glycerone phosphate + D-Glyceraldehyde 3-phosphate (R01068, EC 4.1.2.13). Catalysed by fructose-bisphosphate aldolase, class I: RPE_4722; fructose-bisphosphate aldolase, class II: RPE_2685.
Step 4: D-Fructose 1,6-bisphosphate => D-Fructose 6-phosphate. D-Fructose 1,6-bisphosphate + H2O <=> D-Fructose 6-phosphate + Orthophosphate (R00762, EC 3.1.3.11). Catalysed by fructose-1,6-bisphosphatase I: RPE_2682; fructose-1,6-bisphosphatase II / sedoheptulose-1,7-bisphosphatase: RPE_2936.

Further reactions
* Acetate <=> Acetyl phosphate. ATP + Acetate <=> ADP + Acetyl phosphate (R00315, EC 2.7.2.1). Catalysed by acetate kinase: RPE_3162.
* Acetyl phosphate <=> Acetyl-CoA. Acetyl-CoA + Orthophosphate <=> CoA + Acetyl phosphate (R00230, EC 2.3.1.8). Catalysed by phosphate acetyltransferase: RPE_3863.
* Acetate <=> Acetyl-CoA. ATP + Acetate + CoA <=> AMP + Diphosphate + Acetyl-CoA (R00235, EC 6.2.1.1). Catalysed by acetyl-CoA synthetase: RPE_2388, RPE_4586.
* (2R)-3-Sulfolactate => 3-Sulfopyruvate. (2R)-3-Sulfolactate + NAD+ <=> 3-Sulfopyruvate + NADH + H+ (R07136, EC 1.1.1.37). Catalysed by malate dehydrogenase: RPE_0300.
* D-Fructose 6-phosphate => D-Fructose 1,6-bisphosphate. ATP + D-Fructose 6-phosphate <=> ADP + D-Fructose 1,6-bisphosphate (R00756, EC 2.7.1.11). Catalysed by 6-phosphofructokinase 2: RPE_0769.
* Methanol => Formaldehyde. Methanol + 2 Ferricytochrome cL <=> Formaldehyde + 2 Ferrocytochrome cL + 2 H+ (R01146, EC 1.1.2.10, 1.1.2.7). Catalysed by methanol dehydrogenase (cytochrome c) subunit 1: RPE_3139; methanol dehydrogenase (cytochrome c) subunit 2: RPE_3136; lanthanide-dependent methanol dehydrogenase: RPE_0851.
* L-Serine => 5,10-Methylenetetrahydromethanopterin. L-Serine + 5,6,7,8-Tetrahydromethanopterin <=> 5,10-Methylenetetrahydromethanopterin + Glycine + H2O (R09099, EC 2.1.2.1). Catalysed by glycine hydroxymethyltransferase: RPE_2808.
* 2-Phospho-D-glycerate <=> 3-Phospho-D-glycerate (R01518, EC 5.4.2.11). Catalysed by 2,3-bisphosphoglycerate-dependent phosphoglycerate mutase: RPE_0342.
* CO2 => Formate. Formate + NADP+ <=> CO2 + NADPH + H+ (R00134, EC 1.17.1.10). Catalysed by formate dehydrogenase (NADP+) beta subunit: RPE_3861.
* Formate => CO2. Formate + NAD+ <=> H+ + CO2 + NADH (R00519, EC 1.17.1.9). Catalysed by formate dehydrogenase major subunit: RPE_4647; formate dehydrogenase iron-sulfur subunit: RPE_4648; formate dehydrogenase subunit delta: RPE_4645; formate dehydrogenase subunit gamma: RPE_4649.
* Coenzyme F420 => Reduced coenzyme F420. Coenzyme F420 + Hydrogen <=> Reduced coenzyme F420 (R03025, EC 1.12.98.1). Catalysed by coenzyme F420 hydrogenase subunit beta: RPE_1300.
* Formaldehyde <=> S-(Hydroxymethyl)glutathione. Glutathione + Formaldehyde <=> S-(Hydroxymethyl)glutathione (R06982, EC 4.4.1.22). Catalysed by S-(hydroxymethyl)glutathione synthase: RPE_4679.
* S-(Hydroxymethyl)glutathione => S-Formylglutathione. S-(Hydroxymethyl)glutathione + NAD+ <=> S-Formylglutathione + NADH + H+ (R06983, EC 1.1.1.284). Catalysed by S-(hydroxymethyl)glutathione dehydrogenase / alcohol dehydrogenase: RPE_4678.
* S-Formylglutathione => Formate. S-Formylglutathione + H2O <=> Formate + Glutathione (R00527, EC 3.1.2.12). Catalysed by S-formylglutathione hydrolase: RPE_4680.

Other genes on the map
* RPE_3138: extracellular solute-binding protein, family 3 [K16254]
* RPE_3137: cytochrome c, class I [K16255]
* RPE_3133: MxaA protein, putative [K16256]
* RPE_3132: von Willebrand factor, type [K16257]
* RPE_3131: conserved hypothetical protein [K16258]
* RPE_3130: von Willebrand factor, type [K16259]
* RPE_3129: MxaD protein, putative [K16260]
* RPE_4144: NapC/NirT cytochrome c domain protein [K03532]
* RPE_0069: acetyl-coenzyme

Modules complete in this genome
* Serine biosynthesis, glycerate-3P => serine (M00020)
